filtered-Reactions.tbl (DriesClose/Validation-PaRMMoSaHN): L-alanine biosynthesis I
Organism: an organism or community that the file does not name
3 reactions and 1 gene.

- 2-Oxoglutarate + L-Leucine <-> L-Glutamate + 4MOP in the cytosol. L-Leucine:2-oxoglutarate aminotransferase (EC 2.6.1.42), encoded by NOEMGP_12645.
- 2-Oxoglutarate + L-Valine <-> L-Glutamate + 3-Methyl-2-oxobutanoate in the cytosol. L-Valine:2-oxoglutarate aminotransferase (EC 2.6.1.42), encoded by NOEMGP_12645.
- 2-Oxoglutarate + L-Isoleucine <-> L-Glutamate + 3MOP in the cytosol. L-Isoleucine:2-oxoglutarate aminotransferase (EC 2.6.1.42), encoded by NOEMGP_12645.